bin24.mdl (vicru93/Community-scale-metabolic-modelling-in-AD): Pyruvate metabolism
Organism: an organism or community that the file does not name
5 reactions and 9 genes.
The model file names no subsystems; reactions are grouped by the subsystem or pathway that their identifiers have in BiGG, VMH, KEGG or MetaCyc, so a group may be only a fragment of its pathway.

1. oxaloacetate carboxy-lyase (pyruvate-forming) (rxn00162_c0), EC 4.1.1.3, 1.1.1.40, 4.1.1.112, 1.1.1.38
   Oxaloacetate + H+ -> CO2 + Pyruvate  (cytosol)
   Genes: bin24_SPAdes_re-assembly_contigs.fa_assembly.RAST.CDS.1151_mRNA and bin24_SPAdes_re-assembly_contigs.fa_assembly.RAST.CDS.1151

2. ATP:pyruvate,phosphate phosphotransferase (rxn00151_c0), EC 2.7.9.1
   ATP + Phosphate + Pyruvate -> PPi + AMP + Phosphoenolpyruvate + 2 H+  (cytosol)
   Genes: bin24_SPAdes_re-assembly_contigs.fa_assembly.RAST.CDS.24 and bin24_SPAdes_re-assembly_contigs.fa_assembly.RAST.CDS.24_mRNA

3. (R)-Lactate:NAD+ oxidoreductase (rxn00500_c0), EC 1.1.1.28
   NADH + Pyruvate + H+ -> NAD + D-Lactate  (cytosol)

4. Acetyl phosphate phosphohydrolase (rxn00227_c0), EC 3.6.1.7
   H2O + Acetylphosphate -> Phosphate + Acetate + H+  (cytosol)
   Genes: bin24_SPAdes_re-assembly_contigs.fa_assembly.RAST.CDS.1530_mRNA and bin24_SPAdes_re-assembly_contigs.fa_assembly.RAST.CDS.1530 and bin24_SPAdes_re-assembly_contigs.fa_assembly.RAST.CDS.509

5. (R)-S-Lactoylglutathione methylglyoxal-lyase (isomerizing) (rxn01834_c0), EC 4.4.1.5
   (R)-S-Lactoylglutathione <-> GSH + 2-Oxopropanal  (cytosol)
   Genes: bin24_SPAdes_re-assembly_contigs.fa_assembly.RAST.CDS.399_mRNA and bin24_SPAdes_re-assembly_contigs.fa_assembly.RAST.CDS.399

Genes: bin24_SPAdes_re-assembly_contigs.fa_assembly.RAST.CDS.1151_mRNA, bin24_SPAdes_re-assembly_contigs.fa_assembly.RAST.CDS.1151, bin24_SPAdes_re-assembly_contigs.fa_assembly.RAST.CDS.24, bin24_SPAdes_re-assembly_contigs.fa_assembly.RAST.CDS.24_mRNA, bin24_SPAdes_re-assembly_contigs.fa_assembly.RAST.CDS.1530_mRNA, bin24_SPAdes_re-assembly_contigs.fa_assembly.RAST.CDS.1530, bin24_SPAdes_re-assembly_contigs.fa_assembly.RAST.CDS.509, bin24_SPAdes_re-assembly_contigs.fa_assembly.RAST.CDS.399_mRNA, bin24_SPAdes_re-assembly_contigs.fa_assembly.RAST.CDS.399